AGORA2 Salmonella enterica subsp enterica serovar Heidelberg str B182: CoA synthesis
Organism: Salmonella enterica subsp enterica serovar Heidelberg str B182
13 reactions and 12 genes.

- ATP + pantetheine ⇌ ADP + H+ + Pantetheine 4-phosphate in the cytosol. ATP:Pantothenate 4-Phosphotransferase (EC 2.7.1.33), encoded by 1160717.4.238_7.peg.
- ATP + H+ + Pantetheine 4-phosphate → Dephospho-CoA + Diphosphate in the cytosol. Phosphopantetheine Adenylyltransferase (Ec 2.7.7.3), encoded by 1160717.4.4535_15.peg.
- ATP + Dephospho-CoA → ADP + CoA + H+ in the cytosol. Dephospho Coenzyme A Kinase (EC 2.7.1.24), encoded by 1160717.4.840_12.peg.
- 2-Dehydropantoate ⇌ 3-methyl-2-oxobutanoate + formaldehyde in the cytosol. 2 dehydropantoate formaldehyde lyase 3 methyl 2 oxobutanoate forming, encoded by SU5_RS01430.
- 3-methyl-2-oxobutanoate + H2O + 5,10-Methylenetetrahydrofolate → 2-Dehydropantoate + 5,6,7,8-Tetrahydrofolate in the cytosol. 3-methyl-2-oxobutanoate hydroxymethyltransferase (EC 2.1.2.11), encoded by 1160717.4.901.peg.
- 2-Dehydropantoate + H+ + NADPH → NADP+ + (R)-Pantoate in the cytosol. 2-dehydropantoate 2-reductase (EC 1.1.1.169), encoded by 1160717.4.1208.peg or 1160717.4.3400.peg.
- beta-alanine + ATP + (R)-Pantoate → AMP + H+ + (R)-Pantothenate + Diphosphate in the cytosol. pantothenate synthase (EC 6.3.2.1), encoded by 1160717.4.900.peg.
- ATP + (R)-Pantothenate → D-4-Phosphopantothenate + ADP + H+ in the cytosol. Pantothenate Kinase (EC 2.7.1.33), encoded by 1160717.4.238_7.peg.
- D-4-Phosphopantothenate + ATP + L-cysteine → N-((R)-4-Phosphopantothenoyl)-L-cysteine + AMP + H+ + Diphosphate in the cytosol. Phosphopantothenate-Cysteine Ligase (EC 6.3.2.-, 6.3.2.5), encoded by SU5_RS22220.
- N-((R)-4-Phosphopantothenoyl)-L-cysteine + H+ → CO2 + Pantetheine 4-phosphate in the cytosol. Phosphopantothenoylcysteine Decarboxylase (EC 4.1.1.36), encoded by 1160717.4.4540.peg.
- D-4-Phosphopantothenate + CTP + L-cysteine → N-((R)-4-Phosphopantothenoyl)-L-cysteine + CMP + H+ + Diphosphate in the cytosol. (R)-4-Phosphopantothenate:L-Cysteine Ligase Ec:6.3.2.5, encoded by 1160717.4.4540.peg.
- apoprotein + CoA → acyl carrier protein + H+ + adenosine 3,5-bismonophosphate(4-) in the cytosol. acyl-carrier protein synthase (EC 2.7.8.7), encoded by SU5_RS16825.
- acyl carrier protein + H2O → apoprotein + H+ + Pantetheine 4-phosphate in the cytosol. [acyl-carrier-protein] phosphodiesterase (EC 3.1.4.14), encoded by SU5_RS05895.